Saccharomyces cerevisiae-M-839.6428285154557 (SandraCastilloPriego/CarveFungi), a genome-scale metabolic model of Saccharomyces cerevisiae: subsystems with one or two reactions
The model file names no subsystems; reactions are grouped by the subsystem or pathway that their identifiers have in BiGG, VMH, KEGG or MetaCyc, so a group may be only a fragment of its pathway.

1. (1.1.1.270)
   H+ + NADPH(4-) + zymosterone <=> NADP(3-) + zymosterol  (endoplasmic reticulum)
2. squalene synthase (2.5.1.21)
   2 2-trans,6-trans-farnesyl diphosphate(3-) + H+ + NADPH(4-) => NADP(3-) + 2 diphosphate(3-) + squalene  (endoplasmic reticulum)
Subsystem: superpathway of ergosterol biosynthesis I

1. (R.R)-Butane-2.3-diol:NAD+ oxidoreductase (1.1.1.4)
   (R)-acetoin + H+ + NADH(2-) <=> (R,R)-butane-2,3-diol + NAD(1-)  (cytosol)
   Genes: NP_009340.1 or NP_009341.2
2. (R,R)-Butane-2,3-diol:NAD+ oxidoreductase, EC 1.1.1.4
   meso-butane-2,3-diol + NAD(1-) <=> (R)-acetoin + H+ + NADH(2-)  (cytosol)
   Genes: NP_009340.1 or NP_009341.2
Subsystem: Butanoate metabolism

1. (R)-2.3-dihydroxy-3-methylbutanoate:NADP+ oxidoreductase (isomerizing) (1.1.1.86|1.1.1.383)
   (S)-2-acetolactate + NADPH(4-) => (R)-2,3-dihydroxy-3-methylbutanoate + NADP(3-)  (mitochondrion)
   Genes: NP_013459.1
Subsystem: superpathway of branched chain amino acid biosynthesis

1. beta-carotene:oxygen 15.15'-oxidoreductase (bond-cleaving) (1.13.11.63)
   beta-Carotene + dioxygen => 2 All-trans-Retinal  (cytosol)
2. retinal:NAD+ oxidoreductase (1.2.1.36)
   H2O + NAD(1-) + All-trans-Retinal => 2 H+ + NADH(2-) + retinoate  (cytosol)
Subsystem: Retinol metabolism

1. pyruvate:NAD+ 2-oxidoreductase (CoA-acetylating) (1.2.4.1|1.8.1.4|2.3.1.12)
   coenzyme A(4-) + NAD(1-) + pyruvate => acetyl-CoA(4-) + CO2 + NADH(2-)  (mitochondrion)
   Genes: NP_116635.1 or NP_011709.1 or NP_014328.3 or NP_011105.4
Subsystem: pyruvate fermentation to acetate and lactate I

1. 2-Oxoglutarate dehydrogenase complex (1.2.4.2|1.8.1.4), EC 2.3.1.61
   2-oxoglutarate + coenzyme A(4-) + NAD(1-) => CO2 + NADH(2-) + succinyl-CoA  (mitochondrion)
   Genes: NP_012141.1 or NP_116635.1 or NP_010432.3
Subsystem: superpathway of cytosolic glycolysis (plants), pyruvate dehydrogenase and TCA cycle

1. acetyl-CoA:acetyl-CoA C-acetyltransferase (2.3.1.9)
   2 acetyl-CoA(4-) <=> acetoacetyl-CoA(4-) + coenzyme A(4-)  (cytosol)
   Genes: NP_015297.1
Subsystem: Fatty Acid Degradation

1. acetyl-CoA:acetoacetyl-CoA C-acetyltransferase (thioester-hydrolysing. carboxymethyl-forming) (2.3.3.10)
   acetoacetyl-CoA(4-) + acetyl-CoA(4-) + H2O => coenzyme A(4-) + H+ + (S)-3-hydroxy-3-methylglutaryl-CoA  (cytosol)
2. (S)-3-hydroxy-3-methylglutaryl-CoA acetoacetate-lyase (acetyl-CoA-forming) (4.1.3.4)
   (S)-3-hydroxy-3-methylglutaryl-CoA => acetoacetate + acetyl-CoA(4-)  (cytosol)
   Genes: NP_011801.1
Subsystem: Synthesis and degradation of ketone bodies

1. GDPmannose:dolichyl-phosphate O-D-mannosyltransferase (2.4.1.83)
   dolichyl phosphate + GDP-alpha-D-mannose(2-) => dolichyl D-mannosyl phosphate + GDP(3-) + 2 H+  (endoplasmic reticulum)
Subsystem: N-Glycan biosynthesis

1. geranylgeranyl-diphosphate:isopentenyl-diphosphate transtransferase (2.5.1.81), EC 2.5.1.87
   geranylgeranyl diphosphate(3-) + isopentenyl diphosphate => all-trans-pentaprenyl diphosphate(3-) + diphosphate(3-)  (cytosol)
2. geranylgeranyl-diphosphate:isopentenyl-diphosphate transtransferase (2.5.1.81), EC 2.5.1.87
   geranylgeranyl diphosphate(3-) + isopentenyl diphosphate => all-trans-pentaprenyl diphosphate(3-) + diphosphate(3-)  (endoplasmic reticulum)
Subsystem: ophiobolin F biosynthesis

1. L-Tryptophan:phenylpyruvate aminotransferase (2.6.1.28)
   keto-phenylpyruvate + L-tryptophan zwitterion => 3-(indol-3-yl)pyruvate + L-phenylalanine zwitterion  (cytosol)
   Genes: NP_012005.1
Subsystem: L-tryptophan degradation VIII (to tryptophol)

1. phosphofructokinase (2.7.1.11)
   ATP(4-) + sedoheptulose 7-phosphate(2-) => ADP(3-) + H+ + sedoheptulose 1,7-bisphosphate(4-)  (cytosol)
   Genes: NP_011756.1 or NP_013932.1
Subsystem: sedoheptulose bisphosphate bypass

1. ATP:NADH 2'-phosphotransferase (2.7.1.86)
   ATP(4-) + NADH(2-) => ADP(3-) + H+ + NADPH(4-)  (mitochondrion)
   Genes: NP_015136.1
2. (3.1.3.-)
   H2O + NADPH(4-) => NADH(2-) + phosphate  (cytosol)
Subsystem: NAD/NADH phosphorylation and dephosphorylation

1. ATP:1D-myo-inositol 1-diphosphate 2.3.4.5.6-pentakisphosphate 5-phosphotransferase (2.7.4.21)
   ATP(4-) + H+ + 1-diphospho-1D-myo-inositol 2,3,4,5,6-pentakisphosphate(13-) => ADP(3-) + 1,5-bis(diphospho)-1D-myo-inositol 2,3,4,6-tetrakisphosphate(13-)  (cytosol)
   Genes: NP_010300.3
Subsystem: inositol diphosphates biosynthesis

1. UTP:D-glucose-1-phosphate uridylyltransferase (2.7.7.9|2.7.7.64)
   alpha-D-glucose 1-phosphate(2-) + H+ + UTP(4-) => diphosphate(3-) + UDP-D-glucose(2-)  (cytosol)
   Genes: NP_011851.1 or NP_012889.3
Subsystem: Pentose and glucuronate interconversions

1. (2.7.8.2)
   1,2-diacyl-sn-glycerol + CDP-choline(1-) => CMP(2-) + 1,2-diacyl-sn-glycero-3-phosphocholine  (cytosol)
   Genes: NP_011991.1
2. (2.7.8.2)
   1,2-diacyl-sn-glycerol + CDP-choline(1-) => CMP(2-) + 1,2-diacyl-sn-glycero-3-phosphocholine  (endoplasmic reticulum)
Subsystem: Ether lipid metabolism

1. phosphohydrolase (3.1.4.-)
   ADP-D-ribose 1',2'-cyclic phosphate(3-) + H2O => ADP ribose 1''-phosphate + H+  (cytosol)
Subsystem: tRNA splicing I

1. GTP 7,8-8,9-dihydrolase(3.5.4.16)
   GTP(4-) + H2O => 7,8-dihydroneopterin 3'-triphosphate(4-) + formate + H+  (cytosol)
   Genes: NP_011783.1
Subsystem: superpathway of chorismate metabolism

1. diphosphate phosphohydrolase (3.6.1.1)
   H2O + diphosphate(3-) => H+ + 2 phosphate  (cytosol)
   Genes: NP_013994.1 or NP_009565.1
2. diphosphate phosphohydrolase (3.6.1.1)
   H2O + diphosphate(3-) => H+ + 2 phosphate  (mitochondrion)
   Genes: NP_013994.1
Subsystem: (aminomethyl)phosphonate degradation

1. pyruvate carboxy-lyase (acetaldehyde-forming) (4.1.1.1)
   H+ + pyruvate => acetaldehyde + CO2  (cytosol)
   Genes: NP_010203.1 or NP_013145.1 or NP_013235.1
Subsystem: pyruvate fermentation to ethanol II

1. pyruvate decarboxylase facilitated (4.1.1.1)
   acetaldehyde + H+ + pyruvate => (R)-acetoin + CO2  (cytosol)
   Genes: NP_010203.1 or NP_013145.1 or NP_013235.1
2. (4.1.1.1)
   2 acetaldehyde => (R)-acetoin  (cytosol)
   Genes: NP_010203.1 or NP_013145.1 or NP_013235.1
Subsystem: pyruvate fermentation to acetoin III

1. spontaneous reaction
   4-(2-aminophenyl)-2,4-dioxobutanoate => H2O + kynurenate  (cytosol)
Subsystem: L-tryptophan degradation XI (mammalian, via kynurenine)